One subsystem of R_gnavus (DriesClose/Validation-PaRMMoSaHN), a genome-scale metabolic model of an organism or community that the file does not name: 4 reactions and 4 genes.

reaction | equation | compartment | EC | gene rule | PMID
Propan-2-ol:NADP+ oxidoreductase | H+ + Acetone + NADPH ⇌ NADP + 2-Propanol | cytosol | 1.1.1.80 | BPNJPA_12155 | -
pyruvate ferredoxin oxidoreductase | H+ + CO2 + Acetyl-CoA + 2 Reducedferredoxin ⇌ Pyruvate + CoA + 2 Oxidizedferredoxin | cytosol | 1.2.7.1, 1.2.7.2 | - | -
PDH2 | 2 H+ + Pyruvate + FMN + CoA → CO2 + Acetyl-CoA + FMNH2 | cytosol | 1.2.7.1, 1.2.7.2 | - | -
2-oxobutanoate:ferredoxin 2-oxidoreductase (CoA-propionylating) | CoA + 2-Oxobutyrate + 2 Oxidizedferredoxin → H+ + CO2 + Propionyl-CoA + 2 Reducedferredoxin | cytosol | 1.2.7.1, 1.2.7.2 | BPNJPA_01530 or BPNJPA_04975 or BPNJPA_11495 | -

Genes: BPNJPA_12155, BPNJPA_01530, BPNJPA_04975, BPNJPA_11495

Subsystem: isopropanol biosynthesis (engineered)